A KEGG organism pathway
Organism: Actinomyces sp. oral taxon 897 (Prokaryotes > Bacteria > Actinomycetota > Actinomyces)
Derived from the reference map by orthology, which does not show that the pathway is active here.

Reaction sequence 1
(1) Acetyl-[acyl-carrier protein] + Malonyl-[acyl-carrier protein] => Acetoacetyl-[acp]. Acetyl-[acyl-carrier protein] + Malonyl-[acyl-carrier protein] <=> Acetoacetyl-[acp] + CO2 + Acyl-carrier protein (R04355, EC 2.3.1.179, 2.3.1.-). Catalysed by 3-oxoacyl-[acyl-carrier-protein] synthase II: C3V41_04455; fatty acid synthase, bacteria type: C3V41_03485.
(2) Acetoacetyl-[acp] <=> (3R)-3-Hydroxybutanoyl-[acyl-carrier protein]. (3R)-3-Hydroxybutanoyl-[acyl-carrier protein] + NADP+ <=> Acetoacetyl-[acp] + NADPH + H+ (R04533, EC 2.3.1.-). Catalysed by fatty acid synthase, bacteria type: C3V41_03485.
(3) (3R)-3-Hydroxybutanoyl-[acyl-carrier protein] <=> But-2-enoyl-[acyl-carrier protein]. (3R)-3-Hydroxybutanoyl-[acyl-carrier protein] <=> But-2-enoyl-[acyl-carrier protein] + H2O (R04428, EC 2.3.1.-). Catalysed by fatty acid synthase, bacteria type: C3V41_03485.
(4) But-2-enoyl-[acyl-carrier protein] <=> Butyryl-[acp]. Butyryl-[acp] + NAD+ <=> But-2-enoyl-[acyl-carrier protein] + NADH + H+ (R04429, EC 2.3.1.-). Catalysed by fatty acid synthase, bacteria type: C3V41_03485.
(5) Butyryl-[acp] + Malonyl-[acyl-carrier protein] => 3-Oxohexanoyl-[acp]. Butyryl-[acp] + Malonyl-[acyl-carrier protein] <=> 3-Oxohexanoyl-[acp] + CO2 + Acyl-carrier protein (R04952, EC 2.3.1.179, 2.3.1.-). Catalysed by 3-oxoacyl-[acyl-carrier-protein] synthase II: C3V41_04455; fatty acid synthase, bacteria type: C3V41_03485.
(6) 3-Oxohexanoyl-[acp] <=> (3R)-3-Hydroxyhexanoyl-[acyl-carrier protein]. (3R)-3-Hydroxyhexanoyl-[acyl-carrier protein] + NADP+ <=> 3-Oxohexanoyl-[acp] + NADPH + H+ (R04953, EC 2.3.1.-). Catalysed by fatty acid synthase, bacteria type: C3V41_03485.
(7) (3R)-3-Hydroxyhexanoyl-[acyl-carrier protein] <=> trans-Hex-2-enoyl-[acp]. (3R)-3-Hydroxyhexanoyl-[acyl-carrier protein] <=> trans-Hex-2-enoyl-[acp] + H2O (R04954, EC 2.3.1.-). Catalysed by fatty acid synthase, bacteria type: C3V41_03485.
(8) trans-Hex-2-enoyl-[acp] <=> Hexanoyl-[acp]. Hexanoyl-[acp] + NAD+ <=> trans-Hex-2-enoyl-[acp] + NADH + H+ (R04955, EC 2.3.1.-). Catalysed by fatty acid synthase, bacteria type: C3V41_03485.
(9) Hexanoyl-[acp] + Malonyl-[acyl-carrier protein] => 3-Oxooctanoyl-[acp]. Hexanoyl-[acp] + Malonyl-[acyl-carrier protein] <=> 3-Oxooctanoyl-[acp] + CO2 + Acyl-carrier protein (R04957, EC 2.3.1.179, 2.3.1.-). Catalysed by 3-oxoacyl-[acyl-carrier-protein] synthase II: C3V41_04455; fatty acid synthase, bacteria type: C3V41_03485.
(10) 3-Oxooctanoyl-[acp] <=> (3R)-3-Hydroxyoctanoyl-[acyl-carrier protein]. (3R)-3-Hydroxyoctanoyl-[acyl-carrier protein] + NADP+ <=> 3-Oxooctanoyl-[acp] + NADPH + H+ (R04536, EC 2.3.1.-). Catalysed by fatty acid synthase, bacteria type: C3V41_03485.
(11) (3R)-3-Hydroxyoctanoyl-[acyl-carrier protein] <=> trans-Oct-2-enoyl-[acp]. (3R)-3-Hydroxyoctanoyl-[acyl-carrier protein] <=> trans-Oct-2-enoyl-[acp] + H2O (R04537, EC 2.3.1.-). Catalysed by fatty acid synthase, bacteria type: C3V41_03485.
(12) trans-Oct-2-enoyl-[acp] <=> Octanoyl-[acp]. Octanoyl-[acp] + NAD+ <=> trans-Oct-2-enoyl-[acp] + NADH + H+ (R04958, EC 2.3.1.-). Catalysed by fatty acid synthase, bacteria type: C3V41_03485.
(13) Octanoyl-[acp] + Malonyl-[acyl-carrier protein] => 3-Oxodecanoyl-[acp]. Octanoyl-[acp] + Malonyl-[acyl-carrier protein] <=> 3-Oxodecanoyl-[acp] + CO2 + Acyl-carrier protein (R04960, EC 2.3.1.179, 2.3.1.-). Catalysed by 3-oxoacyl-[acyl-carrier-protein] synthase II: C3V41_04455; fatty acid synthase, bacteria type: C3V41_03485.
(14) 3-Oxodecanoyl-[acp] <=> (3R)-3-Hydroxydecanoyl-[acyl-carrier protein]. (3R)-3-Hydroxydecanoyl-[acyl-carrier protein] + NADP+ <=> 3-Oxodecanoyl-[acp] + NADPH (R04534, EC 2.3.1.-). Catalysed by fatty acid synthase, bacteria type: C3V41_03485.
(15) (3R)-3-Hydroxydecanoyl-[acyl-carrier protein] <=> trans-Dec-2-enoyl-[acp]. (3R)-3-Hydroxydecanoyl-[acyl-carrier protein] <=> trans-Dec-2-enoyl-[acp] + H2O (R04535, EC 2.3.1.-). Catalysed by fatty acid synthase, bacteria type: C3V41_03485.
(16) trans-Dec-2-enoyl-[acp] <=> Decanoyl-[acp]. Decanoyl-[acp] + NAD+ <=> trans-Dec-2-enoyl-[acp] + NADH + H+ (R04961, EC 2.3.1.-). Catalysed by fatty acid synthase, bacteria type: C3V41_03485.
(17) Decanoyl-[acp] + Malonyl-[acyl-carrier protein] => 3-Oxododecanoyl-[acp]. Decanoyl-[acp] + Malonyl-[acyl-carrier protein] <=> 3-Oxododecanoyl-[acp] + CO2 + Acyl-carrier protein (R04963, EC 2.3.1.179, 2.3.1.-). Catalysed by 3-oxoacyl-[acyl-carrier-protein] synthase II: C3V41_04455; fatty acid synthase, bacteria type: C3V41_03485.
(18) 3-Oxododecanoyl-[acp] <=> (3R)-3-Hydroxydodecanoyl-[acyl-carrier protein]. (3R)-3-Hydroxydodecanoyl-[acyl-carrier protein] + NADP+ <=> 3-Oxododecanoyl-[acp] + NADPH + H+ (R04964, EC 2.3.1.-). Catalysed by fatty acid synthase, bacteria type: C3V41_03485.
(19) (3R)-3-Hydroxydodecanoyl-[acyl-carrier protein] <=> trans-Dodec-2-enoyl-[acp]. (3R)-3-Hydroxydodecanoyl-[acyl-carrier protein] <=> trans-Dodec-2-enoyl-[acp] + H2O (R04965, EC 2.3.1.-). Catalysed by fatty acid synthase, bacteria type: C3V41_03485.
(20) trans-Dodec-2-enoyl-[acp] <=> Dodecanoyl-[acyl-carrier protein]. Dodecanoyl-[acyl-carrier protein] + NAD+ <=> trans-Dodec-2-enoyl-[acp] + NADH + H+ (R04724, EC 2.3.1.-). Catalysed by fatty acid synthase, bacteria type: C3V41_03485.
(21) Dodecanoyl-[acyl-carrier protein] + Malonyl-[acyl-carrier protein] => 3-Oxotetradecanoyl-[acp]. Dodecanoyl-[acyl-carrier protein] + Malonyl-[acyl-carrier protein] <=> 3-Oxotetradecanoyl-[acp] + CO2 + Acyl-carrier protein (R04726, EC 2.3.1.179, 2.3.1.-). Catalysed by 3-oxoacyl-[acyl-carrier-protein] synthase II: C3V41_04455; fatty acid synthase, bacteria type: C3V41_03485.
(22) 3-Oxotetradecanoyl-[acp] <=> (3R)-3-Hydroxytetradecanoyl-[acyl-carrier protein]. (3R)-3-Hydroxytetradecanoyl-[acyl-carrier protein] + NADP+ <=> 3-Oxotetradecanoyl-[acp] + NADPH + H+ (R04566, EC 2.3.1.-). Catalysed by fatty acid synthase, bacteria type: C3V41_03485.
(23) (3R)-3-Hydroxytetradecanoyl-[acyl-carrier protein] <=> trans-Tetradec-2-enoyl-[acp]. (3R)-3-Hydroxytetradecanoyl-[acyl-carrier protein] <=> trans-Tetradec-2-enoyl-[acp] + H2O (R04568, EC 2.3.1.-). Catalysed by fatty acid synthase, bacteria type: C3V41_03485.
(24) trans-Tetradec-2-enoyl-[acp] <=> Tetradecanoyl-[acp]. Tetradecanoyl-[acp] + NAD+ <=> trans-Tetradec-2-enoyl-[acp] + NADH + H+ (R04966, EC 2.3.1.-). Catalysed by fatty acid synthase, bacteria type: C3V41_03485.
(25) Tetradecanoyl-[acp] + Malonyl-[acyl-carrier protein] => 3-Oxohexadecanoyl-[acp]. Tetradecanoyl-[acp] + Malonyl-[acyl-carrier protein] <=> 3-Oxohexadecanoyl-[acp] + CO2 + Acyl-carrier protein (R04968, EC 2.3.1.179, 2.3.1.-). Catalysed by 3-oxoacyl-[acyl-carrier-protein] synthase II: C3V41_04455; fatty acid synthase, bacteria type: C3V41_03485.
(26) 3-Oxohexadecanoyl-[acp] <=> (3R)-3-Hydroxypalmitoyl-[acyl-carrier protein]. (3R)-3-Hydroxypalmitoyl-[acyl-carrier protein] + NADP+ <=> 3-Oxohexadecanoyl-[acp] + NADPH + H+ (R04543, EC 2.3.1.-). Catalysed by fatty acid synthase, bacteria type: C3V41_03485.
(27) (3R)-3-Hydroxypalmitoyl-[acyl-carrier protein] <=> trans-Hexadec-2-enoyl-[acp]. (3R)-3-Hydroxypalmitoyl-[acyl-carrier protein] <=> trans-Hexadec-2-enoyl-[acp] + H2O (R04544, EC 2.3.1.-). Catalysed by fatty acid synthase, bacteria type: C3V41_03485.
(28) trans-Hexadec-2-enoyl-[acp] <=> Hexadecanoyl-[acp]. Hexadecanoyl-[acp] + NAD+ <=> trans-Hexadec-2-enoyl-[acp] + NADH + H+ (R04969, EC 2.3.1.-). Catalysed by fatty acid synthase, bacteria type: C3V41_03485.

Reaction sequence 2
(1) Acetyl-CoA <=> Malonyl-CoA. ATP + Acetyl-CoA + HCO3- <=> ADP + Orthophosphate + Malonyl-CoA (R00742, EC 6.4.1.2). Catalysed by acetyl-CoA/propionyl-CoA/long-chain acyl-CoA carboxylase, biotin carboxylase, biotin carboxyl carrier protein: C3V41_03495.
(2) Malonyl-CoA => Malonyl-[acyl-carrier protein]. Malonyl-CoA + Acyl-carrier protein <=> CoA + Malonyl-[acyl-carrier protein] (R01626, EC 2.3.1.-). Catalysed by fatty acid synthase, bacteria type: C3V41_03485.
(3) From the substrate of step 1: Acetyl-CoA => Acetyl-[acyl-carrier protein]. Acetyl-CoA + Acyl-carrier protein <=> CoA + Acetyl-[acyl-carrier protein] (R01624, EC 2.3.1.-). Catalysed by fatty acid synthase, bacteria type: C3V41_03485.
(4) Acetyl-[acyl-carrier protein] + Malonyl-[acyl-carrier protein] => Acetoacetyl-[acp]. Reaction R04355 (C3V41_04455, C3V41_03485), as in step 1 of reaction sequence 1.

Further reactions
  Hexadecanoic acid => Palmitoyl-CoA. ATP + Hexadecanoic acid + CoA <=> AMP + Palmitoyl-CoA + Diphosphate (R01280, EC 6.2.1.3). Catalysed by long-chain-fatty-acid---CoA ligase: C3V41_01845, C3V41_01850, C3V41_00585, C3V41_00590.
  Acyl-[acyl-carrier protein] + Malonyl-[acyl-carrier protein] => 3-Oxoacyl-[acyl-carrier protein]. Acyl-[acyl-carrier protein] + Malonyl-[acyl-carrier protein] <=> 3-Oxoacyl-[acyl-carrier protein] + CO2 + Acyl-carrier protein (R02768, EC 2.3.1.179). Catalysed by 3-oxoacyl-[acyl-carrier-protein] synthase II: C3V41_04455.
  Hexadecanoyl-[acp] + Malonyl-[acyl-carrier protein] => 3-Oxostearoyl-[acp]. Hexadecanoyl-[acp] + Malonyl-[acyl-carrier protein] <=> 3-Oxostearoyl-[acp] + Acyl-carrier protein + CO2 (R07762, EC 2.3.1.179, 2.3.1.-). Catalysed by 3-oxoacyl-[acyl-carrier-protein] synthase II: C3V41_04455; fatty acid synthase, bacteria type: C3V41_03485.
  3-Oxostearoyl-[acp] <=> (3R)-3-Hydroxyoctadecanoyl-[acyl-carrier protein]. 3-Oxostearoyl-[acp] + NADPH + H+ <=> (3R)-3-Hydroxyoctadecanoyl-[acyl-carrier protein] + NADP+ (R07763, EC 2.3.1.-). Catalysed by fatty acid synthase, bacteria type: C3V41_03485.
  (3R)-3-Hydroxyoctadecanoyl-[acyl-carrier protein] <=> (2E)-Octadecenoyl-[acp]. (3R)-3-Hydroxyoctadecanoyl-[acyl-carrier protein] <=> (2E)-Octadecenoyl-[acp] + H2O (R07764, EC 2.3.1.-). Catalysed by fatty acid synthase, bacteria type: C3V41_03485.
  (2E)-Octadecenoyl-[acp] <=> Octadecanoyl-[acyl-carrier protein]. (2E)-Octadecenoyl-[acp] + NADH + H+ <=> Octadecanoyl-[acyl-carrier protein] + NAD+ (R07765, EC 2.3.1.-). Catalysed by fatty acid synthase, bacteria type: C3V41_03485.
  Hexadecanoyl-[acp] => Palmitoyl-CoA. Hexadecanoyl-[acp] + CoA <=> Palmitoyl-CoA + Acyl-carrier protein (R10700, EC 2.3.1.-). Catalysed by fatty acid synthase, bacteria type: C3V41_03485.
  Long-chain fatty acid => Long-chain acyl-CoA. ATP + Long-chain fatty acid + CoA <=> AMP + Diphosphate + Long-chain acyl-CoA (R00390, EC 6.2.1.3). Catalysed by long-chain-fatty-acid---CoA ligase: C3V41_01845, C3V41_01850, C3V41_00585, C3V41_00590.
  Malonyl-CoA + Acetyl-CoA => Long-chain acyl-CoA. Acetyl-CoA + n Malonyl-CoA + n NADPH + n NADH + 2n H+ <=> Long-chain acyl-CoA + n CoA + n CO2 + n NADP+ + n NAD+ + n H2O (R12328, EC 2.3.1.-). Catalysed by fatty acid synthase, bacteria type: C3V41_03485.

Other genes on the map
  C3V41_04450: acyl carrier protein [K02078]

This pathway is Fatty acid biosynthesis - Actinomyces sp. oral taxon 897.
KEGG pathway acto00061
Class: Metabolism > Lipid metabolism

Modules complete in this genome
  beta-Oxidation, acyl-CoA synthesis (M00086)
  Fatty acid biosynthesis, elongation (M00083)
